Clostridium butyricum E4 str. BoNT E BL5262 (cgj-tang/MAMBO_MCMC_run): Glycine, serine, alanine, and threonine metabolism
Organism: Clostridium butyricum E4 str. BoNT E BL5262
4 reactions and 9 genes.
The model file names no subsystems; reactions are grouped by the subsystem or pathway that their identifiers have in BiGG, VMH, KEGG or MetaCyc, so a group may be only a fragment of its pathway.

reaction | equation | compartment | EC | gene rule | PMID
aspartate kinase, irreversible | L-aspartate(1-) + ATP => 4-Phospho-L-aspartate + ADP | cytosol | - | g.2662.peg.2827 [g173] or g.2662.peg.2383 [g174] or g.2662.peg.2962 [g175] | -
homoserine dehydrogenase (NADH) | L-homoserine + NAD+ <=> L-Aspartate 4-semialdehyde + H+ + NADH | cytosol | 1.1.1.3 | g.2662.peg.1885 [g470] | -
3-Phospho-D-glycerateNAD+ 2-oxidoreductase | 3-Phospho-D-glycerate + NAD+ <=> 3-phosphonatooxypyruvate(3-) + H+ + NADH | cytosol | 1.1.1.95 | g.2662.peg.3812 [g611] or g.2662.peg.3715 [g612] or g.2662.peg.3781 [g613] or g.2662.peg.4114 [g614] | -
Threonine Aldolase | L-threonine <=> acetaldehyde + Glycine | cytosol | 4.1.2.5 | g.2662.peg.2234 [g725] | -